Leptolyngbya_sp.O-77 (paromita98/RECONSTRUCTION-OF-GENOME-SCALE-METABOLIC-MODEL): suberin monomers biosynthesis
Organism: an organism or community that the file does not name
50 reactions and 3 genes.

1. Butanoate:CoA ligase (AMP-forming) (rxn00873_c0), EC 6.2.1.2, 6.2.1.3
   ATP + CoA + Butyrate => PPi + H+ + AMP + Butyryl-CoA  (cytosol)
   Genes: NZ_AP017367_1_2399742_2401505

2. S-Adenosyl-L-methionine:caffeoyl-CoA 3-O-methyltransferase (rxn01426_c0), EC 2.1.1.104
   S-Adenosyl-L-methionine + Caffeoyl-CoA <=> H+ + S-Adenosyl-homocysteine + Feruloyl-CoA  (cytosol)
   Genes: NZ_AP017367_1_202061_202708

3. S-adenosyl-L-methionine:caffeoyl-CoA 3-O-methyltransferase (rxn04432_c0), EC 2.1.1.104
   S-Adenosyl-L-methionine + 5-Hydroxyferuloyl-CoA <=> 2 H+ + S-Adenosyl-homocysteine + Sinapoyl-CoA  (cytosol)
   Genes: NZ_AP017367_1_202061_202708

4. Feruloyl-CoA:tyramine N-(hydroxycinnamoyl)transferase (rxn01718_c0), EC 2.3.1.110
   Tyramine + Feruloyl-CoA => H+ + CoA + N-Feruloyltyramine  (cytosol)
   Genes: NZ_AP017367_1_2535388_2535843

5. FACOAL140(ISO) (rxn05247_c0), EC 6.2.1.2, 6.2.1.3
   ATP + CoA + fa1 => PPi + AMP + fa1coa  (cytosol)
   Genes: NZ_AP017367_1_2399742_2401505

6. FACOAL150(anteiso) (rxn05248_c0), EC 6.2.1.2, 6.2.1.3
   ATP + CoA + fa4 => PPi + AMP + fa4coa  (cytosol)
   Genes: NZ_AP017367_1_2399742_2401505

7. FACOAL150(ISO) (rxn05249_c0), EC 6.2.1.2, 6.2.1.3
   ATP + CoA + fa3 => PPi + AMP + fa3coa  (cytosol)
   Genes: NZ_AP017367_1_2399742_2401505

8. FACOAL160(ISO) (rxn05250_c0), EC 6.2.1.2, 6.2.1.3
   ATP + CoA + fa6 => PPi + AMP + fa6coa  (cytosol)
   Genes: NZ_AP017367_1_2399742_2401505

9. FACOAL170(anteiso) (rxn05251_c0), EC 6.2.1.2, 6.2.1.3
   ATP + CoA + fa12 => PPi + AMP + fa12coa  (cytosol)
   Genes: NZ_AP017367_1_2399742_2401505

10. FACOAL170(ISO) (rxn05252_c0), EC 6.2.1.2, 6.2.1.3
   ATP + CoA + fa11 => PPi + AMP + fa11coa  (cytosol)
   Genes: NZ_AP017367_1_2399742_2401505

11. fatty-acid-CoA ligase (decanoate transport via vectoral Co-A coupling) (rxn08448_c0), EC 6.2.1.2, 6.2.1.3
   ATP [cytosol] + CoA [cytosol] + H+ [extracellular space] + Decanoate [extracellular space] => PPi [cytosol] + 2 H+ [cytosol] + AMP [cytosol] + Decanoyl-CoA [cytosol]
   Genes: NZ_AP017367_1_2399742_2401505

12. decanoyl-CoA hydrolase (rxn08439_c0), EC 3.1.2.2
   H2O + Decanoyl-CoA => H+ + CoA + Decanoate  (cytosol)

13. fatty-acid--CoA ligase (decanoate), peroxisomal (rxn09453_c0), EC 6.2.1.2, 6.2.1.3
   ATP + CoA + Decanoate => PPi + H+ + AMP + Decanoyl-CoA  (cytosol)
   Genes: NZ_AP017367_1_2399742_2401505

14. fatty-acid-CoA ligase (dodecanoate transport via vectoral Co-A coupling) (rxn08449_c0), EC 6.2.1.2, 6.2.1.3
   ATP [cytosol] + CoA [cytosol] + H+ [extracellular space] + ddca [extracellular space] => PPi [cytosol] + 2 H+ [cytosol] + AMP [cytosol] + Lauroyl-CoA [cytosol]
   Genes: NZ_AP017367_1_2399742_2401505

15. lauroyl-CoA hydrolase (rxn08440_c0), EC 3.1.2.2
   H2O + Lauroyl-CoA => H+ + CoA + ddca  (cytosol)

16. acyl-coenzyme A ligase (rxn09452_c0), EC 6.2.1.2, 6.2.1.3
   ATP + CoA + ddca => PPi + H+ + AMP + Lauroyl-CoA  (cytosol)
   Genes: NZ_AP017367_1_2399742_2401505

17. fatty-acid-CoA ligase (tetradecanoate transport via vectoral Co-A coupling) (rxn08450_c0), EC 6.2.1.2, 6.2.1.3
   ATP [cytosol] + CoA [cytosol] + H+ [extracellular space] + Myristic acid [extracellular space] => PPi [cytosol] + 2 H+ [cytosol] + AMP [cytosol] + Myristoyl-CoA [cytosol]
   Genes: NZ_AP017367_1_2399742_2401505

18. myristoyl-CoA hydrolase (rxn08441_c0), EC 3.1.2.2
   H2O + Myristoyl-CoA => H+ + CoA + Myristic acid  (cytosol)

19. acyl-coenzyme A ligase (rxn05736_c0), EC 6.2.1.2, 6.2.1.3
   ATP + CoA + Myristic acid => PPi + H+ + AMP + Myristoyl-CoA  (cytosol)
   Genes: NZ_AP017367_1_2399742_2401505

20. fatty-acid-CoA ligase (tetradecenoate transport via vectoral Co-A coupling) (rxn08451_c0), EC 6.2.1.2, 6.2.1.3
   ATP [cytosol] + CoA [cytosol] + H+ [extracellular space] + tetradecenoate [extracellular space] => PPi [cytosol] + H+ [cytosol] + AMP [cytosol] + Tetradecenoyl-CoA [cytosol]
   Genes: NZ_AP017367_1_2399742_2401505

21. fatty-acid-CoA ligase (hexadecanoate transport via vectoral Co-A coupling) (rxn08452_c0), EC 6.2.1.2, 6.2.1.3
   ATP [cytosol] + CoA [cytosol] + H+ [extracellular space] + Palmitate [extracellular space] => PPi [cytosol] + 2 H+ [cytosol] + AMP [cytosol] + Palmitoyl-CoA [cytosol]
   Genes: NZ_AP017367_1_2399742_2401505

22. Palmitoyl-CoA hydrolase (rxn00943_c0), EC 3.1.2.2
   H2O + Palmitoyl-CoA => H+ + CoA + Palmitate  (cytosol)

23. Palmitate:CoA ligase (AMP-forming) (rxn00947_c0), EC 6.2.1.2, 6.2.1.3
   ATP + CoA + Palmitate => PPi + H+ + AMP + Palmitoyl-CoA  (cytosol)
   Genes: NZ_AP017367_1_2399742_2401505

24. fatty-acid-CoA ligase (hexadecenoate transport via vectoral Co-A coupling) (rxn08453_c0), EC 6.2.1.2, 6.2.1.3
   ATP [cytosol] + CoA [cytosol] + H+ [extracellular space] + hexadecenoate [extracellular space] => PPi [cytosol] + H+ [cytosol] + AMP [cytosol] + Hexadecenoyl-CoA [cytosol]
   Genes: NZ_AP017367_1_2399742_2401505

25. fatty-acid-CoA ligase (octadecanoate transport via vectoral Co-A coupling) (rxn08454_c0), EC 6.2.1.2, 6.2.1.3
   ATP [cytosol] + CoA [cytosol] + H+ [extracellular space] + ocdca [extracellular space] => PPi [cytosol] + 2 H+ [cytosol] + AMP [cytosol] + strcoa [cytosol]
   Genes: NZ_AP017367_1_2399742_2401505

26. Stearoyl-CoA hydrolase (rxn08444_c0), EC 3.1.2.2
   H2O + strcoa => H+ + CoA + ocdca  (cytosol)

27. acyl-coenzyme A ligase (rxn09449_c0), EC 6.2.1.2, 6.2.1.3
   ATP + CoA + ocdca => PPi + H+ + AMP + strcoa  (cytosol)
   Genes: NZ_AP017367_1_2399742_2401505

28. fatty-acid-CoA ligase (octadecenoate transport via vectoral Co-A coupling) (rxn08455_c0), EC 6.2.1.2, 6.2.1.3
   ATP [cytosol] + CoA [cytosol] + H+ [extracellular space] + octadecenoate [extracellular space] => PPi [cytosol] + H+ [cytosol] + AMP [cytosol] + Octadecenoyl-CoA [cytosol]
   Genes: NZ_AP017367_1_2399742_2401505

29. fatty-acid-CoA ligase (hexanoate transport via vectoral Co-A coupling) (rxn08456_c0), EC 6.2.1.2, 6.2.1.3
   ATP [cytosol] + CoA [cytosol] + H+ [extracellular space] + Hexanoate [extracellular space] => PPi [cytosol] + 2 H+ [cytosol] + AMP [cytosol] + Hexanoyl-CoA [cytosol]
   Genes: NZ_AP017367_1_2399742_2401505

30. fatty-acid-CoA ligase (octanoate transport via vectoral Co-A coupling) (rxn08457_c0), EC 6.2.1.2, 6.2.1.3
   ATP [cytosol] + CoA [cytosol] + H+ [extracellular space] + octanoate [extracellular space] => PPi [cytosol] + 2 H+ [cytosol] + AMP [cytosol] + Octanoyl-CoA [cytosol]
   Genes: NZ_AP017367_1_2399742_2401505

31. octanoyl-CoA ligase (rxn09444_c0), EC 6.2.1.2, 6.2.1.3
   ATP + CoA + octanoate => PPi + H+ + AMP + Octanoyl-CoA  (cytosol)
   Genes: NZ_AP017367_1_2399742_2401505

32. fatty-acid--CoA ligase (octadecynoate) (rxn09447_c0), EC 6.2.1.2, 6.2.1.3
   ATP + CoA + octadecynoate => PPi + AMP + Octadecynoyl-CoA  (cytosol)
   Genes: NZ_AP017367_1_2399742_2401505

33. fatty-acid--CoA ligase (Iso-C16:1) (rxn10019_c0), EC 6.2.1.2, 6.2.1.3
   ATP + CoA + Fatty acid (Iso-C16:1) <=> PPi + H+ + AMP + Iso-C16:1 CoA  (cytosol)
   Genes: NZ_AP017367_1_2399742_2401505

34. fatty-acid--CoA ligase (anteiso-C17:1) (rxn10020_c0), EC 6.2.1.2, 6.2.1.3
   ATP + CoA + Fatty acid (Anteiso-C17:1) <=> PPi + H+ + AMP + Anteiso-C17:1 CoA  (cytosol)
   Genes: NZ_AP017367_1_2399742_2401505

35. fatty-acid--CoA ligase (Iso-C17:1) (rxn10021_c0), EC 6.2.1.2, 6.2.1.3
   ATP + CoA + Fatty acid (Iso-C17:1) <=> PPi + H+ + AMP + Iso-C17:1 CoA  (cytosol)
   Genes: NZ_AP017367_1_2399742_2401505

36. fatty-acid--CoA ligase (Iso-C14:0) (rxn10404_c0), EC 6.2.1.2, 6.2.1.3
   ATP + CoA + fa1 => PPi + AMP + Iso-C14:0 CoA  (cytosol)
   Genes: NZ_AP017367_1_2399742_2401505

37. fatty-acid--CoA ligase (anteiso-C15:0) (rxn10405_c0), EC 6.2.1.2, 6.2.1.3
   ATP + CoA + fa4 => PPi + AMP + Anteiso-C15:0 CoA  (cytosol)
   Genes: NZ_AP017367_1_2399742_2401505

38. fatty-acid--CoA ligase (Iso-C15:0) (rxn10406_c0), EC 6.2.1.2, 6.2.1.3
   ATP + CoA + fa3 => PPi + AMP + Iso-C15:0 CoA  (cytosol)
   Genes: NZ_AP017367_1_2399742_2401505

39. fatty-acid--CoA ligase (Iso-C16:0) (rxn10407_c0), EC 6.2.1.2, 6.2.1.3
   ATP + CoA + fa6 => PPi + AMP + Iso-C16:0 CoA  (cytosol)
   Genes: NZ_AP017367_1_2399742_2401505

40. fatty-acid--CoA ligase (Iso-C17:0) (rxn10409_c0), EC 6.2.1.2, 6.2.1.3
   ATP + CoA + fa11 => PPi + AMP + Iso-C17:0 CoA  (cytosol)
   Genes: NZ_AP017367_1_2399742_2401505

41. Icosanoyl-CoA hydrolase (rxn11710_c0), EC 3.1.2.2
   H2O + Icosanoyl-CoA => 2 H+ + CoA + Arachidic acid  (cytosol)

42. Oleoyl-CoA hydrolase (rxn11711_c0), EC 3.1.2.2
   H2O + Oleoyl-CoA => H+ + CoA + Oleate  (cytosol)

43. acyl coa transferase (c18:1(c9)) (rxn12282_c0), EC 6.2.1.2, 6.2.1.3
   ATP + CoA + Oleate => PPi + H+ + AMP + cis-octadec-9-enoyl-coa  (cytosol)
   Genes: NZ_AP017367_1_2399742_2401505

44. Linoleoyl-CoA hydrolase (rxn11712_c0), EC 3.1.2.2
   H2O + Linoleoyl-CoA => 2 H+ + CoA + Linoleate  (cytosol)

45. rxn11713 (rxn11713_c0), EC 3.1.2.2
   H2O + alpha-Linolenoyl-CoA => 2 H+ + CoA + Linolenate  (cytosol)

46. rxn11714 (rxn11714_c0), EC 3.1.2.2
   H2O + (5Z,8Z,11Z,14Z,17Z)-Icosapentaenoyl-CoA => 2 H+ + CoA + Eicosapentaenoic acid  (cytosol)

47. rxn11715 (rxn11715_c0), EC 3.1.2.2
   H2O + (4Z,7Z,10Z,13Z,16Z,19Z)-Docosahexaenoyl-CoA => 2 H+ + CoA + Docosahexaenoic acid  (cytosol)

48. rxn11716 (rxn11716_c0), EC 3.1.2.2
   H2O + gamma-Linolenoyl-CoA => 2 H+ + CoA + Gamolenic acid  (cytosol)

49. rxn11717 (rxn11717_c0), EC 3.1.2.2
   H2O + 8,11,14-Icosatrienoyl-CoA => 2 H+ + CoA + 8,11,14-Icosatrienoate  (cytosol)

50. rxn11718 (rxn11718_c0), EC 3.1.2.2
   H2O + Arachidonyl-CoA => 2 H+ + CoA + Arachidonate  (cytosol)